Thiamine metabolism in Staphylococcus aureus M1359
Subsystem of AGORA2 Staphylococcus aureus M1359, a genome-scale metabolic model of Staphylococcus aureus M1359, version 2.01. It holds 12 reactions and 9 genes.

1. 4-amino-5-hydroxymethyl-2-methylpyrimidine synthetase
   5-amino-1-(5-phospho-D-ribosyl)imidazole + H2O => 4-Amino-5-hydroxymethyl-2-methylpyrimidine + glycolaldehyde + 0.5 O2 + phosphate  (cytosol)
   MetaNetX MNXR80464

2. hydroxymethylpyrimidine kinase (ATP), EC 2.7.1.49
   4-Amino-5-hydroxymethyl-2-methylpyrimidine + ATP => 4-Amino-2-methyl-5-phosphomethylpyrimidine + ADP + H+  (cytosol)
   Genes: U7W_RS05150
   MetaNetX MNXR2985

3. phosphomethylpyrimidine kinase, EC 2.7.4.7
   4-Amino-2-methyl-5-phosphomethylpyrimidine + ATP => 2-Methyl-4-amino-5-hydroxymethylpyrimidine diphosphate + ADP  (cytosol)
   Genes: 1158489.3.228_18.peg
   MetaNetX MNXR69768

4. thiamine-phosphate diphosphorylase, EC 2.5.1.3
   2-Methyl-4-amino-5-hydroxymethylpyrimidine diphosphate + 4-Methyl-5-(2-phosphoethyl)-thiazole + H+ => Diphosphate + Thiamin monophosphate  (cytosol)
   Genes: U7W_RS05140
   MetaNetX MNXR55960

5. Thiamin Phosphatase, EC 3.1.3.1, 3.1.3.100, 3.1.3.2
   H2O + Thiamin monophosphate => phosphate + Thiamin  (cytosol)
   KEGG R02135; MetaNetX MNXR104823

6. Thiamin Pyrophosphokinase (Ec 2.7.6.2)
   ATP + Thiamin => AMP + H+ + Thiamine diphosphate  (cytosol)
   Genes: U7W_RS14065
   KEGG R00619; MetaNetX MNXR104886

7. thiaminase, EC 3.5.99.2
   H2O + Thiamin => 4-Amino-5-hydroxymethyl-2-methylpyrimidine + 4-Methyl-5-(2-hydroxyethyl)-thiazole + H+  (cytosol)
   Genes: U7W_RS05155
   MetaNetX MNXR5106

8. hydroxyethylthiazole kinase, EC 2.7.1.50
   4-Methyl-5-(2-hydroxyethyl)-thiazole + ATP => 4-Methyl-5-(2-phosphoethyl)-thiazole + ADP + H+  (cytosol)
   Genes: U7W_RS05145
   MetaNetX MNXR2946

9. Thiamine-phosphate diphosphorylase
   2-Methyl-4-amino-5-hydroxymethylpyrimidine diphosphate + 4-Methyl-5-[2-(phosphonooxy)ethyl]-1,3-thiazole-2-carboxylate + 2 H+ <=> CO2 + Diphosphate + Thiamin monophosphate  (cytosol)
   Genes: 1158489.3.226_5.peg

10. 4-amino-2-methyl-5-phosphomethylpyrimidine synthetase
   5-amino-1-(5-phospho-D-ribosyl)imidazole + H2O + NAD+ => 4-Amino-2-methyl-5-phosphomethylpyrimidine + 2 Formate + 3 H+ + NADH  (cytosol)
   MetaNetX MNXR68362

11. tRNA uracil 4-sulfurtransferase
   Adenylyl-[ThiS protein] + S-sulfanylcysteine-[IscS protein] + NADPH <=> AMP + HS-[IscS protein] + NADP+ + Thiocarboxy-[ThiS protein]  (cytosol)
   Genes: 1158489.3.2505_21.peg

12. thiazole phosphate synthesis
   ATP + L-cysteine + 1-deoxy-D-xylulose 5-phosphate + L-tyrosine => 4-Hydroxy-benzyl alcohol + 4-Methyl-5-(2-phosphoethyl)-thiazole + L-alanine + AMP + CO2 + H2O + H+ + Diphosphate  (cytosol)
   Genes: unknown gene and U7W_RS16040 and unknown genes
   MetaNetX MNXR69971

Genes: U7W_RS05145, U7W_RS05150, 1158489.3.228_18.peg, 1158489.3.2505_21.peg, U7W_RS16040, U7W_RS14065, U7W_RS05155, U7W_RS05140, 1158489.3.226_5.peg